Cardiolipin Biosynthesis CL(i-14:0/i-16:0/i-15:0/i-15:0) (SMP0063126, PW064085)

Organism: Homo sapiens
Category: Disease

Description
Cardiolipin (CL) is an important component of the inner mitochondrial membrane where it constitutes about 20% of the total lipid composition. It is essential for the optimal function of numerous enzymes that are involved in mitochondrial energy metabolism. (Wikipedia) Cardiolipin biosynthesis occurs mainly in the mitochondria, but there also exists an alternative synthesis route for CDP-diacylglycerol that takes place in the endoplasmic reticulum. This second route may supplement this pathway. All membrane-localized enzymes are coloured dark green in the image. First, dihydroxyacetone phosphate (or glycerone phosphate) from glycolysis is used by the cytosolic enzyme glycerol-3-phosphate dehydrogenase [NAD(+)] to synthesize sn-glycerol 3-phosphate. Second, the mitochondrial outer membrane enzyme glycerol-3-phosphate acyltransferase esterifies an acyl-group to the sn-1 position of sn-glycerol 3-phosphate to form 1-acyl-sn-glycerol 3-phosphate (lysophosphatidic acid or LPA). Third, the enzyme 1-acyl-sn-glycerol-3-phosphate acyltransferase converts LPA into phosphatidic acid (PA or 1,2-diacyl-sn-glycerol 3-phosphate) by esterifying an acyl-group to the sn-2 position of the glycerol backbone. PA is then transferred to the inner mitochondrial membrane to continue cardiolipin synthesis. Fourth, magnesium-dependent phosphatidate cytidylyltransferase catalyzes the conversion of PA into CDP-diacylglycerol. Fifth, CDP-diacylglycerol--glycerol-3-phosphate 3-phosphatidyltransferase synthesizes phosphatidylglycerophosphate (PGP). Sixth, phosphatidylglycerophosphatase and protein-tyrosine phosphatase dephosphorylates PGP to form phosphatidylglycerol (PG). Last, cardiolipin synthase catalyzes the synthesis of cardiolipin by transferring a phosphatidyl group from a second CDP-diacylglycerol to PG. It requires a divalent metal cation cofactor. Newly synthesized cardiolipins undergo remodeling, a process carried out by the enzyme tafazzin. A mutated tafazzin gene disrupts this post-synthetic remodeling and causes Barth syndrome (BTHS), an X-linked human disease (PMID: 16973164). BTHS patients seem to lack acyl specificity and consequently, many potential cardiolipin species can exist (PMID: 16226238).

Reactions
1. NADH + Dihydroxyacetone phosphate + Hydrogen Ion => NAD + Glycerol 3-phosphate; enzyme: Glycerol-3-phosphate dehydrogenase [NAD(+)], cytoplasmic (GPD1)
2. Isotetradecanoyl-CoA + Glycerol 3-phosphate => Coenzyme A + LPA(i-14:0/0:0); enzyme: Glycerol-3-phosphate acyltransferase 1, mitochondrial (GPAM)
3. LPA(i-14:0/0:0) + Isohexadecanoyl-CoA => Coenzyme A + PA(i-14:0/i-16:0); enzyme: 1-acyl-sn-glycerol-3-phosphate acyltransferase epsilon (AGPAT5)
4. Cytidine triphosphate + PA(i-14:0/i-16:0) => CDP-DG(i-14:0/i-16:0) + Pyrophosphate; enzyme: Phosphatidate cytidylyltransferase 2 (CDS2); EC 2.7.7.41
5. CDP-DG(i-14:0/i-16:0) + Glycerol 3-phosphate => Cytidine monophosphate + PGP(i-14:0/i-16:0); enzyme: CDP-diacylglycerol--glycerol-3-phosphate 3-phosphatidyltransferase, mitochondrial (PGS1); EC 2.7.8.5
6. Water + PGP(i-14:0/i-16:0) => PG(i-14:0/i-16:0) + Phosphate; enzyme: Phosphatidylglycerophosphatase and protein-tyrosine phosphatase 1 (PTPMT1)
7. PG(i-14:0/i-16:0) + CDP-DG(i-15:0/i-15:0) => Cytidine monophosphate + CL(i-14:0/i-16:0/i-15:0/i-15:0); enzyme: Cardiolipin synthase (CRLS1)

Linked pathways
Glycolysis via Dihydroxyacetone phosphate

Proteins
Phosphatidate cytidylyltransferase 2 (CDS2, O95674); Cardiolipin synthase (CRLS1, Q9UJA2); CDP-diacylglycerol--glycerol-3-phosphate 3-phosphatidyltransferase, mitochondrial (PGS1, Q32NB8); Glycerol-3-phosphate acyltransferase 1, mitochondrial (GPAM, Q9HCL2); Glycerol-3-phosphate dehydrogenase [NAD(+)], cytoplasmic (GPD1, P21695); Phosphatidylglycerophosphatase and protein-tyrosine phosphatase 1 (PTPMT1, Q8WUK0); 1-acyl-sn-glycerol-3-phosphate acyltransferase epsilon (AGPAT5, Q9NUQ2)

Metabolites
CDP-DG(i-14:0/i-16:0); CDP-DG(i-15:0/i-15:0); CL(i-14:0/i-16:0/i-15:0/i-15:0); Coenzyme A; Cytidine monophosphate; Cytidine triphosphate; Dihydroxyacetone phosphate; Glycerol 3-phosphate; Hydrogen Ion; Isohexadecanoyl-CoA; Isotetradecanoyl-CoA; LPA(i-14:0/0:0); NAD; NADH; PA(i-14:0/i-16:0); PG(i-14:0/i-16:0); PGP(i-14:0/i-16:0); Phosphate; Pyrophosphate; Water

References
PMID 16678169, PMID 21173190, PMID 22409430, PMID 18238778, PMID 16460752, PMID 24549054, PMID 7772607, PMID 14702039, PMID 17974005